# Microbial metabolism in diverse environments - Shewanella youngdeokensis
KEGG pathway syou01120
Organism: Shewanella youngdeokensis (Prokaryotes > Bacteria > other Gammaproteobacteria > Shewanella)
The steps and any description are KEGG's general ones. This genome's genes are matched to them by orthology.
Only part of this genome's gene assignments is listed here.
Class: Pathway map

[Pentose phosphate pathway, non-oxidative phase, fructose-6P => ribose-5P (module M00007, complete in this genome)]
Step 1: D-Fructose 6-phosphate + D-Glyceraldehyde 3-phosphate <=> D-Erythrose 4-phosphate + D-Xylulose 5-phosphate (R01067, EC 2.2.1.1). Catalysed by transketolase: tkt (RGE70_02510).
Step 2: D-Erythrose 4-phosphate + D-Fructose 6-phosphate <=> Sedoheptulose 7-phosphate + D-Glyceraldehyde 3-phosphate. Sedoheptulose 7-phosphate + D-Glyceraldehyde 3-phosphate <=> D-Erythrose 4-phosphate + D-Fructose 6-phosphate (R08575, EC 2.2.1.2). Catalysed by transaldolase: tal (RGE70_13345).
Step 3: Sedoheptulose 7-phosphate + D-Glyceraldehyde 3-phosphate <=> D-Ribose 5-phosphate + D-Xylulose 5-phosphate (R01641, EC 2.2.1.1). Catalysed by transketolase: tkt.
Step 4: D-Xylulose 5-phosphate <=> D-Ribulose 5-phosphate. D-Ribulose 5-phosphate <=> D-Xylulose 5-phosphate (R01529, EC 5.1.3.1). Catalysed by ribulose-phosphate 3-epimerase: rpe (RGE70_17620).
Step 5: D-Ribulose 5-phosphate <=> D-Ribose 5-phosphate. D-Ribose 5-phosphate <=> D-Ribulose 5-phosphate (R01056, EC 5.3.1.6). Catalysed by ribose 5-phosphate isomerase A: rpiA (RGE70_14515).

[Methylcitrate cycle (module M00982, complete in this genome)]
Step 1: Oxaloacetate + Propanoyl-CoA <=> 2-Methylcitrate. 2-Methylcitrate + CoA <=> Propanoyl-CoA + Oxaloacetate + H2O (R00931, EC 2.3.3.5). Catalysed by 2-methylcitrate synthase: prpC (RGE70_08240).
Step 2: 2-Methylcitrate <=> 2-Methyl-trans-aconitate. 2-Methylcitrate <=> 2-Methyl-trans-aconitate + H2O (R11263, EC 4.2.1.117). Catalysed by 2-methylcitrate dehydratase (2-methyl-trans-aconitate forming): acnD (RGE70_08245).
Step 3: 2-Methyl-trans-aconitate <=> (Z)-But-2-ene-1,2,3-tricarboxylate (R11264, EC 5.3.3.-). Catalysed by 2-methylaconitate isomerase: prpF (RGE70_08250).
Step 4: (Z)-But-2-ene-1,2,3-tricarboxylate <=> (2S,3R)-3-Hydroxybutane-1,2,3-tricarboxylate. (2S,3R)-3-Hydroxybutane-1,2,3-tricarboxylate <=> (Z)-But-2-ene-1,2,3-tricarboxylate + H2O (R04425, EC 4.2.1.99). Catalysed by aconitate hydratase 2 / 2-methylisocitrate dehydratase: acnB (RGE70_01220).
Step 5: (2S,3R)-3-Hydroxybutane-1,2,3-tricarboxylate <=> Succinate. (2S,3R)-3-Hydroxybutane-1,2,3-tricarboxylate <=> Pyruvate + Succinate (R00409, EC 4.1.3.30). Catalysed by isocitrate/methylisocitrate lyase: RGE70_09855; methylisocitrate lyase: prpB (RGE70_08235).
Step 6: Succinate <=> Fumarate. Quinone + Succinate <=> Hydroquinone + Fumarate (R02164, EC 1.3.5.1). Catalysed by succinate dehydrogenase flavoprotein subunit: sdhA (RGE70_11050); succinate dehydrogenase cytochrome b subunit: sdhC (RGE70_11060); succinate dehydrogenase membrane anchor subunit: sdhD (RGE70_11055); succinate dehydrogenase iron-sulfur subunit: RGE70_16215.
Step 7: Fumarate <=> (S)-Malate. Reaction R01082.
Step 8: (S)-Malate <=> Oxaloacetate. (S)-Malate + NAD+ <=> Oxaloacetate + NADH + H+ (R00342, EC 1.1.1.37). Catalysed by malate dehydrogenase: mdh (RGE70_14660).

[Entner-Doudoroff pathway, glucose-6P => glyceraldehyde-3P + pyruvate (module M00008, complete in this genome)]
Step 1: beta-D-Glucose 6-phosphate <=> D-Glucono-1,5-lactone 6-phosphate. beta-D-Glucose 6-phosphate + NADP+ <=> D-Glucono-1,5-lactone 6-phosphate + NADPH + H+ (R02736, EC 1.1.1.363, 1.1.1.49). Catalysed by glucose-6-phosphate 1-dehydrogenase: zwf (RGE70_08070).
Step 2: D-Glucono-1,5-lactone 6-phosphate <=> 6-Phospho-D-gluconate. D-Glucono-1,5-lactone 6-phosphate + H2O <=> 6-Phospho-D-gluconate (R02035, EC 3.1.1.31). Catalysed by 6-phosphogluconolactonase: pgl (RGE70_08075).
Step 3: 6-Phospho-D-gluconate <=> 2-Dehydro-3-deoxy-6-phospho-D-gluconate. 6-Phospho-D-gluconate <=> 2-Dehydro-3-deoxy-6-phospho-D-gluconate + H2O (R02036, EC 4.2.1.12). Catalysed by phosphogluconate dehydratase: edd (RGE70_08080).
Step 4: 2-Dehydro-3-deoxy-6-phospho-D-gluconate <=> D-Glyceraldehyde 3-phosphate + Pyruvate. Reaction R05605.

[Assimilatory sulfate reduction, sulfate => H2S (module M00176, complete in this genome)]
Step 1: Sulfate <=> Adenylyl sulfate. ATP + Sulfate <=> Diphosphate + Adenylyl sulfate (R00529, EC 2.7.7.4). Catalysed by sulfate adenylyltransferase subunit 1: cysN (RGE70_02965), cysN (RGE70_05875); sulfate adenylyltransferase subunit 2: cysD (RGE70_02960), cysD (RGE70_05870).
Step 2: Adenylyl sulfate <=> 3'-Phosphoadenylyl sulfate. ATP + Adenylyl sulfate <=> ADP + 3'-Phosphoadenylyl sulfate (R00509, EC 2.7.1.25). Catalysed by adenylylsulfate kinase: cysC (RGE70_02975), cysC (RGE70_05885).
Step 3: 3'-Phosphoadenylyl sulfate <=> Sulfite. Reaction R02021.
Step 4: Sulfite <=> Hydrogen sulfide. Hydrogen sulfide + 3 NADP+ + 3 H2O <=> Sulfite + 3 NADPH + 3 H+ (R00858, EC 1.8.1.2). Catalysed by sulfite reductase (NADPH) hemoprotein beta-component: cysI (RGE70_02910).

[Dissimilatory nitrate reduction, nitrate => ammonia (module M00530, complete in this genome)]
Step 1: Nitrate => Nitrite. Nitrite + Acceptor + H2O <=> Nitrate + Reduced acceptor (R00798, EC 1.7.99.-). Catalysed by nitrate reductase (cytochrome): napA (RGE70_01930), napA (RGE70_10325). Alternatively: 2 Ferrocytochrome + Nitrate <=> 2 Ferricytochrome + Nitrite + H2O (R03071, EC 1.9.6.1). Catalysed by nitrate reductase (cytochrome): napA.
Step 2: Nitrite <=> Ammonia. Ammonia + 3 NAD+ + 2 H2O <=> Nitrite + 3 NADH + 3 H+ (R00787, EC 1.7.1.15). Catalysed by nitrite reductase (NADH) large subunit: nirB (RGE70_10930); nitrite reductase (NADH) small subunit: nirD (RGE70_10925). Alternatively: Ammonia + 2 H2O + 6 Ferricytochrome c <=> Nitrite + 6 Ferrocytochrome c + 6 H+ (R05712, EC 1.7.2.2). Catalysed by nitrite reductase (cytochrome c-552): RGE70_12615.

[Phosphate acetyltransferase-acetate kinase pathway, acetyl-CoA => acetate (module M00579, complete in this genome)]
Step 1: Acetyl-CoA <=> Acetyl phosphate. Acetyl-CoA + Orthophosphate <=> CoA + Acetyl phosphate (R00230, EC 2.3.1.8). Catalysed by phosphate acetyltransferase: pta (RGE70_11360).
Step 2: Acetyl phosphate <=> Acetate. ATP + Acetate <=> ADP + Acetyl phosphate (R00315, EC 2.7.2.1). Catalysed by acetate kinase: ackA (RGE70_11355).

[Pentose phosphate pathway (Pentose phosphate cycle) (module M00004, partly present)]
Step 1: beta-D-Glucose 6-phosphate <=> D-Glucono-1,5-lactone 6-phosphate. Reaction R02736 (zwf), as in step 1 of module M00008. Alternatively: beta-D-Glucose 6-phosphate + NAD+ <=> D-Glucono-1,5-lactone 6-phosphate + NADH + H+ (R10907, EC 1.1.1.363). Catalysed by glucose-6-phosphate 1-dehydrogenase: zwf.
Step 2: D-Glucono-1,5-lactone 6-phosphate <=> 6-Phospho-D-gluconate. Reaction R02035 (pgl), as in step 2 of module M00008.
Step 3: 6-Phospho-D-gluconate <=> D-Ribulose 5-phosphate. Reaction R01528 or R10221.
Step 4: D-Ribulose 5-phosphate <=> D-Xylulose 5-phosphate. Reaction R01529 (rpe), as in step 4 of module M00007.
Step 5: From the product of step 3: D-Ribulose 5-phosphate <=> D-Ribose 5-phosphate. Reaction R01056 (rpiA), as in step 5 of module M00007.
Step 6: D-Ribose 5-phosphate + D-Xylulose 5-phosphate <=> Sedoheptulose 7-phosphate + D-Glyceraldehyde 3-phosphate. Reaction R01641 (tkt), as in step 3 of module M00007.
Step 7: Sedoheptulose 7-phosphate + D-Glyceraldehyde 3-phosphate <=> D-Erythrose 4-phosphate + D-Fructose 6-phosphate. Reaction R08575 (tal), as in step 2 of module M00007.
Step 8: D-Erythrose 4-phosphate + D-Xylulose 5-phosphate <=> D-Fructose 6-phosphate + D-Glyceraldehyde 3-phosphate. Reaction R01067 (tkt), as in step 1 of module M00007.
Step 9: D-Fructose 6-phosphate <=> alpha-D-Glucose 6-phosphate. alpha-D-Glucose 6-phosphate <=> D-Fructose 6-phosphate (R13199, EC 5.3.1.9). Catalysed by glucose-6-phosphate isomerase: pgi (RGE70_13350).
Step 10: alpha-D-Glucose 6-phosphate <=> beta-D-Glucose 6-phosphate (R02739, EC 5.3.1.9). Catalysed by glucose-6-phosphate isomerase: pgi.

[Reductive pentose phosphate cycle (Calvin cycle) (module M00165, partly present)]
Step 1: CO2 + D-Ribulose 1,5-bisphosphate <=> 3-Phospho-D-glycerate. Reaction R00024.
Step 2: 3-Phospho-D-glycerate <=> 3-Phospho-D-glyceroyl phosphate. Reaction R01512.
Step 3: 3-Phospho-D-glyceroyl phosphate <=> D-Glyceraldehyde 3-phosphate. Reaction R01061 or R01063.
Step 4: D-Glyceraldehyde 3-phosphate <=> Glycerone phosphate (R01015, EC 5.3.1.1). Catalysed by triosephosphate isomerase (TIM): tpiA (RGE70_04105).
Step 5: D-Glyceraldehyde 3-phosphate + Glycerone phosphate <=> D-Fructose 1,6-bisphosphate. D-Fructose 1,6-bisphosphate <=> Glycerone phosphate + D-Glyceraldehyde 3-phosphate (R01068, EC 4.1.2.13). Catalysed by fructose-bisphosphate aldolase, class II: fba (RGE70_02525).
Step 6: D-Fructose 1,6-bisphosphate <=> D-Fructose 6-phosphate. D-Fructose 1,6-bisphosphate + H2O <=> D-Fructose 6-phosphate + Orthophosphate (R00762, EC 3.1.3.11). Catalysed by fructose-1,6-bisphosphatase I: RGE70_02235.
Step 7: D-Fructose 6-phosphate + D-Glyceraldehyde 3-phosphate <=> D-Erythrose 4-phosphate + D-Xylulose 5-phosphate. Reaction R01067 (tkt), as in step 1 of module M00007.
Step 8: D-Erythrose 4-phosphate + Glycerone phosphate <=> Sedoheptulose 1,7-bisphosphate. Sedoheptulose 1,7-bisphosphate <=> Glycerone phosphate + D-Erythrose 4-phosphate (R01829, EC 4.1.2.13). Catalysed by fructose-bisphosphate aldolase, class II: fba.
Step 9: From the product of step 7: D-Erythrose 4-phosphate + D-Fructose 6-phosphate <=> Sedoheptulose 7-phosphate + D-Glyceraldehyde 3-phosphate. Reaction R08575 (tal), as in step 2 of module M00007.
Step 10: From the product of step 8: Sedoheptulose 1,7-bisphosphate <=> Sedoheptulose 7-phosphate. Reaction R01845.
Step 11: Sedoheptulose 7-phosphate + D-Glyceraldehyde 3-phosphate <=> D-Ribose 5-phosphate + D-Xylulose 5-phosphate. Reaction R01641 (tkt), as in step 3 of module M00007.
Step 12: D-Ribose 5-phosphate <=> D-Ribulose 5-phosphate. Reaction R01056 (rpiA), as in step 5 of module M00007.
Step 13: From the product of step 11: D-Xylulose 5-phosphate <=> D-Ribulose 5-phosphate. Reaction R01529 (rpe), as in step 4 of module M00007.
Step 14: D-Ribulose 5-phosphate <=> D-Ribulose 1,5-bisphosphate. Reaction R01523.

[Formaldehyde assimilation, serine pathway (module M00346, partly present)]
Step 1: Glycine <=> L-Serine. 5,10-Methylenetetrahydrofolate + Glycine + H2O <=> Tetrahydrofolate + L-Serine (R00945, EC 2.1.2.1). Catalysed by glycine hydroxymethyltransferase: glyA (RGE70_04710).
Step 2: L-Serine <=> Hydroxypyruvate. L-Serine + Glyoxylate <=> Hydroxypyruvate + Glycine (R00588, EC 2.6.1.45). Catalysed by alanine-glyoxylate transaminase / serine-glyoxylate transaminase / serine-pyruvate transaminase: RGE70_16520.
Step 3: Hydroxypyruvate <=> D-Glycerate. Reaction R01388.
Step 4: D-Glycerate <=> 2-Phospho-D-glycerate. Reaction R08572.
Step 5: 2-Phospho-D-glycerate <=> Phosphoenolpyruvate. 2-Phospho-D-glycerate <=> Phosphoenolpyruvate + H2O (R00658, EC 4.2.1.11). Catalysed by enolase 1/2/3: eno (RGE70_04795).
Step 6: Phosphoenolpyruvate <=> Oxaloacetate. Orthophosphate + Oxaloacetate <=> H2O + Phosphoenolpyruvate + CO2 (R00345, EC 4.1.1.31). Catalysed by phosphoenolpyruvate carboxylase: ppc (RGE70_17715).
Step 7: Oxaloacetate <=> (S)-Malate. Reaction R00342 (mdh), as in step 8 of module M00982.
Step 8: (S)-Malate <=> L-Malyl-CoA. Reaction R01256.
Step 9: L-Malyl-CoA <=> Glyoxylate. Reaction R00473.
Step 10: Glyoxylate <=> Glycine. Reaction R00588 (RGE70_16520), as in step 2 of module M00346.

[Further reactions]
- Acetyl-CoA <=> Malonyl-CoA. ATP + Acetyl-CoA + HCO3- <=> ADP + Orthophosphate + Malonyl-CoA (R00742, EC 6.4.1.2). Catalysed by acetyl-CoA carboxylase biotin carboxyl carrier protein: accB (RGE70_01545).
- 3-Hydroxypropionyl-CoA <=> Propenoyl-CoA. 3-Hydroxypropionyl-CoA <=> Propenoyl-CoA + H2O (R03045, EC 4.2.1.17). Catalysed by 3-hydroxyacyl-CoA dehydrogenase / enoyl-CoA hydratase / 3-hydroxybutyryl-CoA epimerase: fadJ (RGE70_11850); 3-hydroxyacyl-CoA dehydrogenase / enoyl-CoA hydratase / 3-hydroxybutyryl-CoA epimerase / enoyl-CoA isomerase: fadB (RGE70_00065).
- Crotonoyl-CoA <=> (S)-3-Hydroxybutanoyl-CoA. (S)-3-Hydroxybutanoyl-CoA <=> Crotonoyl-CoA + H2O (R03026, EC 4.2.1.17). Catalysed by 3-hydroxyacyl-CoA dehydrogenase / enoyl-CoA hydratase / 3-hydroxybutyryl-CoA epimerase: fadJ; 3-hydroxyacyl-CoA dehydrogenase / enoyl-CoA hydratase / 3-hydroxybutyryl-CoA epimerase / enoyl-CoA isomerase: fadB.
- (S)-3-Hydroxybutanoyl-CoA <=> Acetoacetyl-CoA. (S)-3-Hydroxybutanoyl-CoA + NAD+ <=> Acetoacetyl-CoA + NADH + H+ (R01975, EC 1.1.1.35). Catalysed by 3-hydroxyacyl-CoA dehydrogenase / enoyl-CoA hydratase / 3-hydroxybutyryl-CoA epimerase: fadJ; 3-hydroxyacyl-CoA dehydrogenase / enoyl-CoA hydratase / 3-hydroxybutyryl-CoA epimerase / enoyl-CoA isomerase: fadB.
- Acetoacetyl-CoA <=> Acetyl-CoA. 2 Acetyl-CoA <=> CoA + Acetoacetyl-CoA (R00238, EC 2.3.1.16). Catalysed by acetyl-CoA acyltransferase: fadA (RGE70_00060).
- Succinate <=> Succinyl-CoA. ATP + Succinate + CoA <=> ADP + Orthophosphate + Succinyl-CoA (R00405, EC 6.2.1.5). Catalysed by succinyl-CoA synthetase alpha subunit: sucD (RGE70_11025); succinyl-CoA synthetase beta subunit: sucC (RGE70_11030).
- 2-Oxoglutarate <=> Isocitrate. Isocitrate + NADP+ <=> 2-Oxoglutarate + CO2 + NADPH + H+ (R00267, EC 1.1.1.42). Catalysed by isocitrate dehydrogenase: RGE70_07100.
- Isocitrate <=> cis-Aconitate. Isocitrate <=> cis-Aconitate + H2O (R01900, EC 4.2.1.3). Catalysed by aconitate hydratase 2 / 2-methylisocitrate dehydratase: acnB.
- cis-Aconitate <=> Citrate. Citrate <=> cis-Aconitate + H2O (R01325, EC 4.2.1.3). Catalysed by aconitate hydratase 2 / 2-methylisocitrate dehydratase: acnB.
- Oxaloacetate + Acetyl-CoA <=> Citrate. Citrate + CoA <=> Acetyl-CoA + H2O + Oxaloacetate (R00351, EC 2.3.3.5). Catalysed by 2-methylcitrate synthase: prpC.
- Isocitrate <=> Oxalosuccinate. Isocitrate + NADP+ <=> Oxalosuccinate + NADPH + H+ (R01899, EC 1.1.1.42). Catalysed by isocitrate dehydrogenase: RGE70_07100.
- Oxalosuccinate <=> 2-Oxoglutarate. Oxalosuccinate <=> 2-Oxoglutarate + CO2 (R00268, EC 1.1.1.42). Catalysed by isocitrate dehydrogenase: RGE70_07100.
- 2-Oxoglutarate <=> L-Glutamate. L-Glutamate + NADP+ + H2O <=> 2-Oxoglutarate + Ammonia + NADPH + H+ (R00248, EC 1.4.1.13). Catalysed by glutamate synthase (NADPH) large chain: gltB (RGE70_13620).
- 5-Carboxy-2-pentenoyl-CoA <=> (3S)-3-Hydroxyadipyl-CoA. 5-Carboxy-2-pentenoyl-CoA + H2O <=> (3S)-3-Hydroxyadipyl-CoA (R06942, EC 4.2.1.17). Catalysed by 3-hydroxyacyl-CoA dehydrogenase / enoyl-CoA hydratase / 3-hydroxybutyryl-CoA epimerase: fadJ; 3-hydroxyacyl-CoA dehydrogenase / enoyl-CoA hydratase / 3-hydroxybutyryl-CoA epimerase / enoyl-CoA isomerase: fadB.
- (3S)-3-Hydroxyadipyl-CoA <=> 3-Oxoadipyl-CoA. (3S)-3-Hydroxyadipyl-CoA + NAD+ <=> 3-Oxoadipyl-CoA + NADH + H+ (R06941, EC 1.1.1.35). Catalysed by 3-hydroxyacyl-CoA dehydrogenase / enoyl-CoA hydratase / 3-hydroxybutyryl-CoA epimerase: fadJ; 3-hydroxyacyl-CoA dehydrogenase / enoyl-CoA hydratase / 3-hydroxybutyryl-CoA epimerase / enoyl-CoA isomerase: fadB.
- 3-Oxoadipyl-CoA <=> Succinyl-CoA. Succinyl-CoA + Acetyl-CoA <=> CoA + 3-Oxoadipyl-CoA (R00829, EC 2.3.1.16). Catalysed by acetyl-CoA acyltransferase: fadA.
- Acetate <=> Acetyl-CoA. ATP + Acetate + CoA <=> AMP + Diphosphate + Acetyl-CoA (R00235, EC 6.2.1.1). Catalysed by acetyl-CoA synthetase: acs (RGE70_07000).
- Formate + Tetrahydrofolate <=> 10-Formyltetrahydrofolate. Tetrahydrofolate + Formate + ATP <=> ADP + Orthophosphate + 10-Formyltetrahydrofolate (R00943, EC 6.3.4.3). Catalysed by formate--tetrahydrofolate ligase: RGE70_15790.
- 10-Formyltetrahydrofolate <=> 5,10-Methenyltetrahydrofolate. 5,10-Methenyltetrahydrofolate + H2O <=> 10-Formyltetrahydrofolate + H+ (R01655, EC 3.5.4.9). Catalysed by methylenetetrahydrofolate dehydrogenase (NADP+) / methenyltetrahydrofolate cyclohydrolase: folD (RGE70_12215).
- 5,10-Methenyltetrahydrofolate <=> 5,10-Methylenetetrahydrofolate. 5,10-Methylenetetrahydrofolate + NADP+ <=> 5,10-Methenyltetrahydrofolate + NADPH (R01220, EC 1.5.1.5). Catalysed by methylenetetrahydrofolate dehydrogenase (NADP+) / methenyltetrahydrofolate cyclohydrolase: folD.
- (2R)-3-Sulfolactate <=> 3-Sulfopyruvate. (2R)-3-Sulfolactate + NAD+ <=> 3-Sulfopyruvate + NADH + H+ (R07136, EC 1.1.1.37). Catalysed by malate dehydrogenase: mdh.
- L-Aspartate <=> 4-Phospho-L-aspartate. ATP + L-Aspartate <=> ADP + 4-Phospho-L-aspartate (R00480, EC 2.7.2.4). Catalysed by aspartate kinase: lysC (RGE70_02255); bifunctional aspartokinase / homoserine dehydrogenase 1: thrA (RGE70_13385).
- 3-Oxopropanoate <=> Acetyl-CoA. 3-Oxopropanoate + CoA + NAD+ <=> Acetyl-CoA + CO2 + NADH + H+ (R00705, EC 1.2.1.18, 1.2.1.27). Catalysed by malonate-semialdehyde dehydrogenase (acetylating) / methylmalonate-semialdehyde dehydrogenase: RGE70_12560.
- 3-Oxopropanoate <=> Acetyl-CoA. 3-Oxopropanoate + CoA + NADP+ <=> Acetyl-CoA + CO2 + NADPH + H+ (R00706, EC 1.2.1.18). Catalysed by malonate-semialdehyde dehydrogenase (acetylating) / methylmalonate-semialdehyde dehydrogenase: RGE70_12560.
- Acetaldehyde <=> Acetate. Acetaldehyde + NADP+ + H2O <=> Acetate + NADPH + H+ (R00711, EC 1.2.1.-). Catalysed by aldehyde dehydrogenase: RGE70_16870.
- Pyruvate <=> Phosphoenolpyruvate. ATP + Pyruvate <=> ADP + Phosphoenolpyruvate (R00200, EC 2.7.1.40). Catalysed by pyruvate kinase: pyk (RGE70_08060).
- Pyruvate <=> Acetyl-CoA. Pyruvate + CoA + NAD+ <=> Acetyl-CoA + CO2 + NADH + H+ (R00209, EC 1.2.1.104). Catalysed by pyruvate dehydrogenase E1 component: aceE (RGE70_01185); dihydrolipoyl dehydrogenase: lpdA (RGE70_01195); pyruvate dehydrogenase E2 component (dihydrolipoyllysine-residue acetyltransferase): aceF (RGE70_01190).
- Pyruvate <=> Acetyl-CoA. Acetyl-CoA + Formate <=> CoA + Pyruvate (R00212, EC 2.3.1.54). Catalysed by formate C-acetyltransferase: pflB (RGE70_11340).
- L-Glutamate <=> L-Glutamine. 2 L-Glutamate + NADP+ <=> L-Glutamine + 2-Oxoglutarate + NADPH + H+ (R00114, EC 1.4.1.13). Catalysed by glutamate synthase (NADPH) large chain: gltB.
- L-Glutamate <=> 2-Oxoglutarate. L-Glutamate + NAD+ + H2O <=> 2-Oxoglutarate + Ammonia + NADH + H+ (R00243, EC 1.4.1.2). Catalysed by glutamate dehydrogenase: RGE70_10515.
- 2-Oxoglutarate <=> Succinyl-CoA. 2-Oxoglutarate + CoA + NAD+ <=> Succinyl-CoA + CO2 + NADH + H+ (R08549, EC 1.2.1.105). Catalysed by 2-oxoglutarate dehydrogenase E1 component: sucA (RGE70_11040); dihydrolipoyl dehydrogenase: lpdA; 2-oxoglutarate dehydrogenase E2 component (dihydrolipoamide succinyltransferase): odhB (RGE70_11035).
- L-Glutamate <=> L-Glutamyl-tRNA(Glu). tRNA(Glu) + L-Glutamate + ATP <=> L-Glutamyl-tRNA(Glu) + Diphosphate + AMP (R05578, EC 6.1.1.17). Catalysed by glutamyl-tRNA synthetase: gltX (RGE70_06210).
- L-Glutamyl-tRNA(Glu) <=> (S)-4-Amino-5-oxopentanoate. L-Glutamyl-tRNA(Glu) + NADPH + H+ <=> (S)-4-Amino-5-oxopentanoate + tRNA(Glu) + NADP+ (R04109, EC 1.2.1.70). Catalysed by glutamyl-tRNA reductase: hemA (RGE70_03785).
- (S)-4-Amino-5-oxopentanoate <=> 5-Aminolevulinate. 5-Aminolevulinate <=> (S)-4-Amino-5-oxopentanoate (R02272, EC 5.4.3.8). Catalysed by glutamate-1-semialdehyde 2,1-aminomutase: hemL (RGE70_13910).
- 5-Aminolevulinate <=> Porphobilinogen. 2 5-Aminolevulinate <=> Porphobilinogen + 2 H2O (R00036, EC 4.2.1.24). Catalysed by porphobilinogen synthase: hemB (RGE70_16155).
- Porphobilinogen <=> Hydroxymethylbilane. 4 Porphobilinogen + H2O <=> Hydroxymethylbilane + 4 Ammonia (R00084, EC 2.5.1.61). Catalysed by hydroxymethylbilane synthase: hemC (RGE70_16405).
- Uroporphyrinogen III <=> Precorrin 2. 2 S-Adenosyl-L-methionine + Uroporphyrinogen III <=> 2 S-Adenosyl-L-homocysteine + Precorrin 2 (R03194, EC 2.1.1.107). Catalysed by uroporphyrin-III C-methyltransferase: cobA (RGE70_02955), cobA (RGE70_08555), cobA (RGE70_10940).
- Isocitrate <=> Glyoxylate. Isocitrate <=> Succinate + Glyoxylate (R00479, EC 4.1.3.1). Catalysed by isocitrate/methylisocitrate lyase: RGE70_09855.
- 3-Phospho-D-glycerate <=> 3-Phosphonooxypyruvate. 3-Phospho-D-glycerate + NAD+ <=> 3-Phosphonooxypyruvate + NADH + H+ (R01513, EC 1.1.1.95). Catalysed by D-3-phosphoglycerate dehydrogenase / 2-oxoglutarate reductase: serA (RGE70_01975).
- Glutaconyl-1-CoA <=> Crotonoyl-CoA. Glutaconyl-1-CoA <=> Crotonoyl-CoA + CO2 (R03028, EC 1.3.8.6, 7.2.4.5). Catalysed by carboxybiotin decarboxylase: RGE70_04910.
- L-Serine <=> O-Acetyl-L-serine. L-Serine + Acetyl-CoA <=> O-Acetyl-L-serine + CoA (R00586, EC 2.3.1.30). Catalysed by serine O-acetyltransferase: cysE (RGE70_06420).
- L-Serine <=> 5,10-Methylenetetrahydromethanopterin. L-Serine + 5,6,7,8-Tetrahydromethanopterin <=> 5,10-Methylenetetrahydromethanopterin + Glycine + H2O (R09099, EC 2.1.2.1). Catalysed by glycine hydroxymethyltransferase: glyA.
- 2-Phospho-D-glycerate <=> 3-Phospho-D-glycerate (R01518, EC 5.4.2.12). Catalysed by 2,3-bisphosphoglycerate-independent phosphoglycerate mutase: gpmM (RGE70_18355).
- alpha-D-Glucose 6-phosphate <=> beta-D-Fructose 6-phosphate (R02740, EC 5.3.1.9). Catalysed by glucose-6-phosphate isomerase: pgi.
- 4-Maleylacetoacetate <=> 4-Fumarylacetoacetate (R03181, EC 5.2.1.2). Catalysed by maleylacetoacetate isomerase: maiA (RGE70_06130).
- Formate <=> CO2. Formate + NAD+ <=> H+ + CO2 + NADH (R00519, EC 1.17.1.9). Catalysed by formate dehydrogenase iron-sulfur subunit: fdh3B (RGE70_00380), fdh3B (RGE70_00400); formate dehydrogenase subunit gamma: RGE70_00385, RGE70_00405.
- S-Formylglutathione <=> Formate. S-Formylglutathione + H2O <=> Formate + Glutathione (R00527, EC 3.1.2.12). Catalysed by S-formylglutathione hydrolase: fghA (RGE70_17545).
- L-Aspartate 4-semialdehyde <=> (2S,4S)-4-Hydroxy-2,3,4,5-tetrahydrodipicolinate. L-Aspartate 4-semialdehyde + Pyruvate <=> (2S,4S)-4-Hydroxy-2,3,4,5-tetrahydrodipicolinate + H2O (R10147, EC 4.3.3.7). Catalysed by 4-hydroxy-tetrahydrodipicolinate synthase: dapA (RGE70_10165).
- 3-Hydroxypimeloyl-CoA <=> 3-Oxopimeloyl-CoA. 3-Hydroxypimeloyl-CoA + NAD+ <=> 3-Oxopimeloyl-CoA + NADH + H+ (R05305, EC 1.1.1.35). Catalysed by 3-hydroxyacyl-CoA dehydrogenase / enoyl-CoA hydratase / 3-hydroxybutyryl-CoA epimerase: fadJ; 3-hydroxyacyl-CoA dehydrogenase / enoyl-CoA hydratase / 3-hydroxybutyryl-CoA epimerase / enoyl-CoA isomerase: fadB.
- 3-Oxopimeloyl-CoA <=> Glutaryl-CoA. 3-Oxopimeloyl-CoA + CoA <=> Glutaryl-CoA + Acetyl-CoA (R05586, EC 2.3.1.16). Catalysed by acetyl-CoA acyltransferase: fadA.
- Ammonia <=> L-Glutamine. ATP + L-Glutamate + Ammonia <=> ADP + Orthophosphate + L-Glutamine (R00253, EC 6.3.1.2). Catalysed by glutamine synthetase: glnA (RGE70_16755).
- 3'-Phosphoadenylyl sulfate <=> Adenylyl sulfate. 3'-Phosphoadenylyl sulfate + H2O <=> Adenylyl sulfate + Orthophosphate (R00508, EC 3.1.3.7). Catalysed by 3'(2'), 5'-bisphosphate nucleotidase: cysQ (RGE70_18125).
- O-Succinyl-L-homoserine + Hydrogen sulfide <=> L-Homocysteine + Succinate (R01288, EC 2.5.1.48). Catalysed by cystathionine gamma-synthase: metB (RGE70_01670).
- Thiosulfate <=> Sulfite. Thiosulfate + Cyanide ion <=> Sulfite + Thiocyanate (R01931, EC 2.8.1.1). Catalysed by thiosulfate sulfurtransferase: glpE (RGE70_00240); thiosulfate sulfurtransferase: RGE70_11920.
- Thiosulfate <=> Hydrogen sulfide. Thiosulfate + Menaquinol <=> Sulfite + Hydrogen sulfide + Menaquinone (R10149, EC 1.8.5.5). Catalysed by thiosulfate reductase / polysulfide reductase chain A: phsA (RGE70_14000), phsA (RGE70_16200).
- D-Glucose 1-phosphate <=> UDP-glucose. UTP + D-Glucose 1-phosphate <=> Diphosphate + UDP-glucose (R00289, EC 2.7.7.9). Catalysed by UTP--glucose-1-phosphate uridylyltransferase: galU (RGE70_06105).
- O-Phospho-L-serine <=> L-Serine. O-Phospho-L-serine + H2O <=> L-Serine + Orthophosphate (R00582, EC 3.1.3.3). Catalysed by phosphoserine phosphatase: serB (RGE70_04215); phosphoserine phosphatase: RGE70_08570.
- D-Fructose 1-phosphate <=> Glycerone phosphate. D-Fructose 1-phosphate <=> Glycerone phosphate + D-Glyceraldehyde (R02568, EC 4.1.2.13). Catalysed by fructose-bisphosphate aldolase, class II: fba.
- D-Glucose 1-phosphate <=> alpha-D-Glucose 6-phosphate (R00959, EC 5.4.2.2). Catalysed by phosphoglucomutase: pgm (RGE70_09785).
- Pyridoxamine <=> Pyridoxal. Pyridoxamine + H2O + Oxygen <=> Pyridoxal + Ammonia + Hydrogen peroxide (R01710, EC 1.4.3.5). Catalysed by pyridoxamine 5'-phosphate oxidase: pdxH (RGE70_07440).
- Pyridoxine <=> Pyridoxal. Pyridoxine + Oxygen <=> Pyridoxal + Hydrogen peroxide (R01711, EC 1.4.3.5). Catalysed by pyridoxamine 5'-phosphate oxidase: pdxH.
- L-Homoserine <=> O-Phospho-L-homoserine. ATP + L-Homoserine <=> ADP + O-Phospho-L-homoserine (R01771, EC 2.7.1.39). Catalysed by homoserine kinase: thrB (RGE70_13380).
- O-Phospho-L-homoserine <=> L-Threonine. O-Phospho-L-homoserine + H2O <=> L-Threonine + Orthophosphate (R01466, EC 4.2.3.1). Catalysed by threonine synthase: thrC (RGE70_13375).
- L-Threonine <=> Glycine. L-Threonine <=> Glycine + Acetaldehyde (R00751, EC 4.1.2.48). Catalysed by threonine aldolase: ltaE (RGE70_04630).
- L-Homoserine <=> L-Aspartate 4-semialdehyde. L-Homoserine + NAD+ <=> L-Aspartate 4-semialdehyde + NADH + H+ (R01773, EC 1.1.1.3). Catalysed by bifunctional aspartokinase / homoserine dehydrogenase 1: thrA.
- L-Homoserine <=> L-Aspartate 4-semialdehyde. L-Homoserine + NADP+ <=> L-Aspartate 4-semialdehyde + NADPH + H+ (R01775, EC 1.1.1.3). Catalysed by bifunctional aspartokinase / homoserine dehydrogenase 1: thrA.
- L-Homoserine <=> O-Succinyl-L-homoserine. Succinyl-CoA + L-Homoserine <=> CoA + O-Succinyl-L-homoserine (R01777, EC 2.3.1.46). Catalysed by homoserine O-succinyltransferase/O-acetyltransferase: metA (RGE70_12570).
- N-Succinyl-LL-2,6-diaminoheptanedioate <=> LL-2,6-Diaminoheptanedioate. N-Succinyl-LL-2,6-diaminoheptanedioate + H2O <=> Succinate + LL-2,6-Diaminoheptanedioate (R02734, EC 3.5.1.18). Catalysed by succinyl-diaminopimelate desuccinylase: dapE (RGE70_10110).
- LL-2,6-Diaminoheptanedioate <=> meso-2,6-Diaminoheptanedioate (R02735, EC 5.1.1.7). Catalysed by diaminopimelate epimerase: dapF (RGE70_16380).
- meso-2,6-Diaminoheptanedioate <=> L-Lysine. meso-2,6-Diaminoheptanedioate <=> L-Lysine + CO2 (R00451, EC 4.1.1.20). Catalysed by diaminopimelate decarboxylase: lysA (RGE70_16385).
- 3-Hydroxy-3-(4-methylpent-3-en-1-yl)glutaryl-CoA <=> 7-Methyl-3-oxo-6-octenoyl-CoA. 3-Hydroxy-3-(4-methylpent-3-en-1-yl)glutaryl-CoA <=> 7-Methyl-3-oxo-6-octenoyl-CoA + Acetate (R08090, EC 4.1.3.4). Catalysed by hydroxymethylglutaryl-CoA lyase: RGE70_12700.
- 7-Methyl-3-oxo-6-octenoyl-CoA <=> 5-Methylhex-4-enoyl-CoA + Acetyl-CoA. 7-Methyl-3-oxo-6-octenoyl-CoA + CoA <=> 5-Methylhex-4-enoyl-CoA + Acetyl-CoA (R08091, EC 2.3.1.16). Catalysed by acetyl-CoA acyltransferase: fadA.
- (2E)-5-Methylhexa-2,4-dienoyl-CoA <=> 3-Hydroxy-5-methylhex-4-enoyl-CoA. (2E)-5-Methylhexa-2,4-dienoyl-CoA + H2O <=> 3-Hydroxy-5-methylhex-4-enoyl-CoA (R08093, EC 4.2.1.17). Catalysed by 3-hydroxyacyl-CoA dehydrogenase / enoyl-CoA hydratase / 3-hydroxybutyryl-CoA epimerase: fadJ; 3-hydroxyacyl-CoA dehydrogenase / enoyl-CoA hydratase / 3-hydroxybutyryl-CoA epimerase / enoyl-CoA isomerase: fadB.
- 3-Hydroxy-5-methylhex-4-enoyl-CoA <=> 5-Methyl-3-oxo-4-hexenoyl-CoA. 3-Hydroxy-5-methylhex-4-enoyl-CoA + NAD+ <=> 5-Methyl-3-oxo-4-hexenoyl-CoA + NADH + H+ (R08094, EC 1.1.1.35). Catalysed by 3-hydroxyacyl-CoA dehydrogenase / enoyl-CoA hydratase / 3-hydroxybutyryl-CoA epimerase: fadJ; 3-hydroxyacyl-CoA dehydrogenase / enoyl-CoA hydratase / 3-hydroxybutyryl-CoA epimerase / enoyl-CoA isomerase: fadB.
- 5-Methyl-3-oxo-4-hexenoyl-CoA <=> 3-Methylcrotonyl-CoA. 5-Methyl-3-oxo-4-hexenoyl-CoA + CoA <=> 3-Methylcrotonyl-CoA + Acetyl-CoA (R08095, EC 2.3.1.16). Catalysed by acetyl-CoA acyltransferase: fadA.
- O-Phospho-L-serine <=> 3-Phosphonooxypyruvate. O-Phospho-L-serine + 2-Oxoglutarate <=> 3-Phosphonooxypyruvate + L-Glutamate (R04173, EC 2.6.1.52). Catalysed by phosphoserine aminotransferase: serC (RGE70_08760).
- 2,3,4,5-Tetrahydrodipicolinate <=> (2S,4S)-4-Hydroxy-2,3,4,5-tetrahydrodipicolinate. 2,3,4,5-Tetrahydrodipicolinate + NAD+ + H2O <=> (2S,4S)-4-Hydroxy-2,3,4,5-tetrahydrodipicolinate + NADH + H+ (R04198, EC 1.17.1.8). Catalysed by 4-hydroxy-tetrahydrodipicolinate reductase: dapB (RGE70_04060).
- 2,3,4,5-Tetrahydrodipicolinate <=> (2S,4S)-4-Hydroxy-2,3,4,5-tetrahydrodipicolinate. 2,3,4,5-Tetrahydrodipicolinate + NADP+ + H2O <=> (2S,4S)-4-Hydroxy-2,3,4,5-tetrahydrodipicolinate + NADPH + H+ (R04199, EC 1.17.1.8). Catalysed by 4-hydroxy-tetrahydrodipicolinate reductase: dapB.
- 2,3,4,5-Tetrahydrodipicolinate <=> N-Succinyl-2-L-amino-6-oxoheptanedioate. Succinyl-CoA + 2,3,4,5-Tetrahydrodipicolinate + H2O <=> CoA + N-Succinyl-2-L-amino-6-oxoheptanedioate (R04365, EC 2.3.1.117). Catalysed by 2,3,4,5-tetrahydropyridine-2,6-dicarboxylate N-succinyltransferase: dapD (RGE70_13000).
- Benzoylacetyl-CoA <=> Benzoyl-CoA. Benzoylacetyl-CoA + CoA <=> Benzoyl-CoA + Acetyl-CoA (R05506, EC 2.3.1.16). Catalysed by acetyl-CoA acyltransferase: fadA.
- 3,24-Dioxocholest-4-en-26-oyl-CoA <=> 3-Oxochol-4-en-24-oyl-CoA. 3,24-Dioxocholest-4-en-26-oyl-CoA + CoA <=> 3-Oxochol-4-en-24-oyl-CoA + Propanoyl-CoA (R13467, EC 2.3.1.16). Catalysed by acetyl-CoA acyltransferase: fadA.
- 3,22-Dioxochol-4-en-24-oyl-CoA <=> 3-Oxopregnene-20-carboxyl-CoA. 3,22-Dioxochol-4-en-24-oyl-CoA + CoA <=> 3-Oxopregnene-20-carboxyl-CoA + Acetyl-CoA (R13471, EC 2.3.1.16). Catalysed by acetyl-CoA acyltransferase: fadA.
- 3-[(3aS,4S,5R,7aS)-5-Hydroxy-7a-methyl-1-oxooctahydro-1H-inden-4-yl]-3-oxopropanoyl-CoA <=> (3aS,4S,5R,7aS)-5-Hydroxy-7a-methyl-1-oxooctahydro-1H-indene-4-carboxyl-CoA + Acetyl-CoA. 3-[(3aS,4S,5R,7aS)-5-Hydroxy-7a-methyl-1-oxooctahydro-1H-inden-4-yl]-3-oxopropanoyl-CoA + CoA <=> (3aS,4S,5R,7aS)-5-Hydroxy-7a-methyl-1-oxooctahydro-1H-indene-4-carboxyl-CoA + Acetyl-CoA (R13479, EC 2.3.1.16). Catalysed by acetyl-CoA acyltransferase: fadA.
- 9-Carboxy-6-methyl-3,7-dioxononanoyl-CoA <=> 7-Carboxy-4-methyl-5-oxoheptanoyl-CoA. 9-Carboxy-6-methyl-3,7-dioxononanoyl-CoA + CoA <=> 7-Carboxy-4-methyl-5-oxoheptanoyl-CoA + Acetyl-CoA (R13483, EC 2.3.1.16). Catalysed by acetyl-CoA acyltransferase: fadA.

[Other genes on the map]
- fdx (RGE70_06455): ferredoxin, 2Fe-2S [K04755]

[Modules complete in this genome]
- Pentose phosphate pathway, non-oxidative phase, fructose-6P => ribose-5P (M00007)
- Entner-Doudoroff pathway, glucose-6P => glyceraldehyde-3P + pyruvate (M00008)
- Assimilatory sulfate reduction, sulfate => H2S (M00176)
- Dissimilatory nitrate reduction, nitrate => ammonia (M00530)
- Phosphate acetyltransferase-acetate kinase pathway, acetyl-CoA => acetate (M00579)
- CAM (Crassulacean acid metabolism), dark (M00168)
- Methylcitrate cycle (M00982)
